One subsystem of Path2Models BMID000000141039, a genome-scale metabolic model of Agrobacterium sp. (strain H13-3): 57 reactions and 70 genes.
The model assigns no subsystems; reactions are grouped by the KEGG pathway of their KEGG reaction, so a group may be only a fragment of its pathway. Arrows are two-way because the pipeline did not curate directions.

- H(+) + glycine + succinyl-CoA(5-) ⇌ CoA + CO(2) + 5-aminolevulinate in the intracellular. succinyl-CoA:glycine C-succinyltransferase (decarboxylating) (EC 2.3.1.37), encoded by AGROH133_08807.
- H(+) + 2 H2O + porphobilinogen(1-) ⇌ 2 5-aminolevulinate in the intracellular. 5-aminolevulinate hydro-lyase (adding 5-aminolevulinate and cyclizing; porphobilinogen-forming) (EC 4.2.1.24), encoded by AGROH133_05357 or MetaCyc_GH59_1100_MONOMER.
- 5-aminolevulinate ⇌ (S)-4-amino-5-oxopentanoic acid zwitterion in the intracellular. (S)-4-Amino-5-oxopentanoate 4,5-aminomutase (EC 5.4.3.8), encoded by AGROH133_10201 or AGROH133_14224 or AGROH133_14699 or MetaCyc_GH59_3172_MONOMER or MetaCyc_GH59_4833_MONOMER or MetaCyc_GH59_5129_MONOMER.
- H(+) + NADPH + L-glutamyl-tRNA(Glu) ⇌ (S)-4-amino-5-oxopentanoic acid zwitterion + NADP(+) + tRNA(Glu) in the intracellular. L-glutamate-semialdehyde: NADP+ oxidoreductase(L-glutamyl-tRNA(Glu)-forming) (EC 1.2.1.70), no gene assigned.
- H(+) + cobalt-precorrin-6A + NADPH ⇌ NADP(+) + cobalt-dihydro-precorrin 6 in the intracellular. R05812 (EC 1.3.1.54), encoded by AGROH133_09251.
- H(+) + H(+) + precorrin-6A + NADPH ⇌ NADP(+) + precorrin-6B in the intracellular. precorrin-6Y:NADP+ oxidoreductase (EC 1.3.1.54), encoded by AGROH133_09251.
- H2O + NADP(+) + 131-hydroxy-magnesium-protoporphyrin IX 13-monomethyl ester ⇌ H(+) + dioxygen + NADPH + magnesium-protoporphyrin IX 13-monomethyl ester in the intracellular. magnesium-protoporphyrin-IX 13-monomethyl ester,NADPH:oxygen oxidoreductase (hydroxylating) (EC 1.14.13.81), no gene assigned.
- S-adenosyl-L-homocysteine + magnesium-protoporphyrin IX 13-monomethyl ester ⇌ S-adenosyl-L-methionine + Mg-protoporphyrin in the intracellular. S-adenosyl-L-methionine:magnesium-protoporphyrin-IX O-methyltransferase (EC 2.1.1.11), no gene assigned.
- 2 CO(2) + 2 5'-deoxyadenosine + protoporphyrinogen(2-) + 2 L-methionine zwitterion ⇌ 2 S-adenosyl-L-methionine + coproporphyrinogen III(4-) in the intracellular. coproporphyrinogen-III:S-adenosyl-L-methionine oxidoreductase(decarboxylating) (EC 1.3.99.22), encoded by AGROH133_03488 or AGROH133_06415 or AGROH133_07820 or MetaCyc_GH59_314_MONOMER or MetaCyc_GH59_1565_MONOMER.
- H(+) + 2 S-adenosyl-L-homocysteine + dihydrosirohydrochlorin ⇌ 2 S-adenosyl-L-methionine + uroporphyrinogen III(8-) in the intracellular. S-adenosyl-L-methionine:uroporphyrin-III C-methyltransferase (EC 2.1.1.107), encoded by AGROH133_05965 or AGROH133_09246 or AGROH133_12427.
- H(+) + S-adenosyl-L-homocysteine + cobalt-factor III ⇌ S-adenosyl-L-methionine + cobalt-sirohydrochlorin in the intracellular. S-adenosyl-L-methionine:cobalt-factor-II C20-methyltransferase (EC 2.1.1.151), encoded by AGROH133_09254.
- S-adenosyl-L-homocysteine + cobalt-precorrin 4 ⇌ S-adenosyl-L-methionine + cobalt-precorrin 3 in the intracellular. R05809 (EC 2.1.1.131), encoded by AGROH133_09252.
- H(+) + S-adenosyl-L-homocysteine + cobalt-precorrin 5 ⇌ S-adenosyl-L-methionine + cobalt-precorrin 4 in the intracellular. cobalt-precorrin-4 methyltransferase (EC 2.1.1.133), encoded by AGROH133_09248.
- H(+) + precorrin-3A(7-) + S-adenosyl-L-homocysteine ⇌ S-adenosyl-L-methionine + dihydrosirohydrochlorin in the intracellular. S-adenosyl-L-methionine:precorrin-4 C20-methyltransferase (EC 2.1.1.130), encoded by AGROH133_09254.
- 2 H(+) + precorrin-4(8-) + S-adenosyl-L-homocysteine ⇌ precorrin-3B(7-) + S-adenosyl-L-methionine in the intracellular. S-adenosyl-L-methionine:precorrin-3B C17-methyltransferase (EC 2.1.1.131), encoded by AGROH133_09252.
- H(+) + precorrin-5(8-) + S-adenosyl-L-homocysteine ⇌ precorrin-4(8-) + S-adenosyl-L-methionine in the intracellular. S-adenosyl-L-methionine:precorrin-4 C11 methyltransferase (EC 2.1.1.133), encoded by AGROH133_09248 or MetaCyc_GH59_2761_MONOMER.
- 2 H(+) + CO(2) + precorrin-8X(7-) + 2 S-adenosyl-L-homocysteine ⇌ 2 S-adenosyl-L-methionine + precorrin-6B in the intracellular. S-Adenosyl-L-methionine:1-precorrin-6Y C5,15-methyltransferase (C-12-decarboxylating) (EC 2.1.1.132), encoded by AGROH133_09250 or MetaCyc_GH59_2763_MONOMER.
- 2 H(+) + S-adenosyl-L-homocysteine + cobalt-precorrin-6A ⇌ S-adenosyl-L-methionine + Cobalt-precorrin 5B in the intracellular. S-adenosyl-L-methionine:cobalt-precorrin-5B (C1)-methyltransferase (EC 2.1.1.195), encoded by AGROH133_09247.
- H(+) + acetaldehyde + Cobalt-precorrin 5B ⇌ 2 H(+) + H2O + cobalt-precorrin 5 in the intracellular. cobalt-precorrin 5A acylhydrolase (EC 3.7.1.12), encoded by AGROH133_09249.
- H(+) + NADH(2-) + precorrin-3A(7-) + dioxygen ⇌ precorrin-3B(7-) + H2O + NAD(+) in the intracellular. precorrin-3A,NADH:oxygen oxidoreductase (20-hydroxylating) (EC 1.14.13.83), encoded by AGROH133_09256.
- H(+) + NADH(2-) + sirohydrochlorin ⇌ NAD(+) + dihydrosirohydrochlorin in the intracellular. S-Adenosyl-L-methionine:uroporphyrin-III C-methyltransferase (EC 1.3.1.76, 2.1.1.107), encoded by AGROH133_05965 or AGROH133_12427.
- 4 H(+) + uroporphyrinogen III(8-) ⇌ 4 CO(2) + coproporphyrinogen III(4-) in the intracellular. Uroporphyrinogen-III carboxy-lyase (EC 4.1.1.37), encoded by AGROH133_09314 or MetaCyc_GH59_2799_MONOMER.
- 2 H(+) + dioxygen + coproporphyrinogen III(4-) ⇌ 2 CO(2) + 2 H2O + protoporphyrinogen(2-) in the intracellular. Coproporphyrinogen:oxygen oxidoreductase(decarboxylating) (EC 1.3.3.3), encoded by AGROH133_07820 or AGROH133_03488 or AGROH133_06415 or MetaCyc_GH59_2194_MONOMER.
- 4 H(+) + uroporphyrinogen I ⇌ 4 CO(2) + coproporphyrinogen I in the intracellular. Uroporphyrinogen I carboxy-lyase (EC 4.1.1.37), encoded by AGROH133_09314 or MetaCyc_GH59_2799_MONOMER.
- 3 hydrogen peroxide + Protoporphyrin ⇌ protoporphyrinogen(2-) + 3 dioxygen in the intracellular. protoporphyrinogen-IX:oxygen oxidoreductase (EC 1.3.3.4), encoded by MetaCyc_GH59_4331_MONOMER.
- 4 H(+) + 4 Fe(2+) + dioxygen ⇌ 4 Fe(3+) + 2 H2O in the intracellular. Fe(II):oxygen oxidoreductase (EC 1.16.3.1), encoded by AGROH133_05528 or MetaCyc_GH59_1164_MONOMER.
- 2 H2O + NADP(+) + 131-oxo-magnesium-protoporphyrin IX 13-monomethyl ester ⇌ H(+) + dioxygen + NADPH + 131-hydroxy-magnesium-protoporphyrin IX 13-monomethyl ester in the intracellular. magnesium-protoporphyrin-IX 13-monomethyl ester,NADPH:oxygen oxidoreductase (hydroxylating) (EC 1.14.13.81), no gene assigned.
- 2 H2O + NADP(+) + divinyl protochlorophyllide a ⇌ H(+) + dioxygen + NADPH + 131-oxo-magnesium-protoporphyrin IX 13-monomethyl ester in the intracellular. magnesium-protoporphyrin-IX 13-monomethyl ester,NADPH:oxygen oxidoreductase (hydroxylating) (EC 1.14.13.81), no gene assigned.
- H2O + uroporphyrinogen III(8-) ⇌ preuroporphyrinogen(8-) in the intracellular. Hydroxymethylbilane hydro-lyase(cyclizing) (EC 4.2.1.75), encoded by AGROH133_08878.
- H2O + 4 porphobilinogen(1-) ⇌ 4 NH4(+) + preuroporphyrinogen(8-) in the intracellular. porphobilinogen:(4-[2-carboxyethyl]-3-[carboxymethyl]pyrrol-2-yl)methyltransferase (hydrolysing) (EC 2.5.1.61, 4.2.1.24, 4.3.1.8), encoded by AGROH133_08877.
- H2O + ATP + Mg(2+) + Protoporphyrin ⇌ 3 H(+) + ADP + phosphate + Mg-protoporphyrin in the intracellular. Magnesium-protoporphyrin IX chelatase (EC 6.6.1.1), encoded by MetaCyc_GH59_300_MONOMER.
- H(+) + NADPH + monovinyl protochlorophyllide a ⇌ NADP(+) + chlorophyllide a in the intracellular. Chlorophyllide-a:NADP+ 7,8-oxidoreductase (EC 1.3.1.33), no gene assigned.
- reduced ferredoxin + 2 ATP + chlorophyllide a ⇌ oxidized ferredoxin + 2 ADP + 2 phosphate + monovinyl protochlorophyllide a in the intracellular. ATP-dependent ferredoxin:protochlorophyllide-a 7,8-oxidoreductase (EC 1.3.7.7), no gene assigned.
- H(+) + NADPH + divinyl protochlorophyllide a ⇌ NADP(+) + monovinyl protochlorophyllide a in the intracellular. chlorophyllide-a:NADP+ oxidoreductase (EC 1.3.1.33, 1.3.1.75), no gene assigned.
- ATP + L-glutamate + tRNA(Glu) ⇌ diphosphate(3-) + AMP + L-glutamyl-tRNA(Glu) in the intracellular. L-glutamate:tRNA(Glu) ligase (AMP-forming) (EC 6.1.1.17, 6.1.1.24), encoded by AGROH133_13728 or MetaCyc_GH59_3803_MONOMER or MetaCyc_GH59_4579_MONOMER.
- H2O + heme b + Farnesyl diphosphate ⇌ diphosphate(3-) + ferroheme o in the intracellular. protoheme IX farnesyltransferase (EC 2.5.1.-), encoded by AGROH133_04409 or MetaCyc_GH59_713_MONOMER.
- ferroheme o ⇌ heme a in the intracellular. R07412, encoded by AGROH133_05569.
- H(+) + GTP + adenosylcobinamide phosphate(1-) ⇌ diphosphate(3-) + adenosylcobinamide-GDP in the intracellular. R05222 (EC 2.7.7.62), encoded by AGROH133_06286 or MetaCyc_GH59_1511_MONOMER.
- H(+) + GMP(3-) + adenosylcobalamin ⇌ adenosylcobinamide-GDP + alpha-ribazole in the intracellular. R05223 (EC 2.7.8.26), encoded by AGROH133_07056 or MetaCyc_GH59_1874_MONOMER.
- alpha-ribazole + phosphate ⇌ alpha-ribazole 5'-phosphate(2-) + H2O in the intracellular. R04594 (EC 3.1.3.73), encoded by MetaCyc_GH59_2775_MONOMER.
- H(+) + alpha-ribazole 5'-phosphate(2-) + nicotinate ⇌ 5,6-dimethylbenzimidazole + nicotinate beta-D-ribonucleotide in the intracellular. Nicotinate-nucleotide:dimethylbenzimidazole phospho-D-ribosyltransferase (EC 2.4.2.21), encoded by AGROH133_07055 or MetaCyc_GH59_1873_MONOMER.
- 2 H(+) + heme b ⇌ Fe(2+) + Protoporphyrin in the intracellular. protoheme ferro-lyase (protoporphyrin-forming) (EC 4.99.1.1), encoded by AGROH133_12143 or MetaCyc_GH59_3932_MONOMER.
- H(+) + 2 H(+) + siroheme ⇌ Fe(2+) + sirohydrochlorin in the intracellular. S-Adenosyl-L-methionine:uroporphyrin-III C-methyltransferase (EC 4.99.1.4), encoded by AGROH133_05965 or AGROH133_12427 or MetaCyc_GH59_1354_MONOMER.
- H(+) + precorrin-8X(7-) ⇌ hydrogenobyrinate in the intracellular. Precorrin 8X 11,12-methylmutase (EC 5.4.1.2), encoded by AGROH133_09255 or MetaCyc_GH59_2767_MONOMER.
- 2 H2O + 2 ATP + 2 L-glutamine zwitterion + hydrogenobyrinate ⇌ 2 H(+) + 2 ADP + 2 L-glutamate + 2 phosphate + hydrogenobyrinate a,c-diamide in the intracellular. R05224 (EC 6.3.5.9), encoded by AGROH133_09245 or MetaCyc_GH59_2758_MONOMER.
- 2 H(+) + 2 ADP + 2 L-glutamate + 2 phosphate + cob(II)yrinic acid a,c diamide(4-) ⇌ cob(II)yrinate(6-) + 2 H2O + 2 ATP + 2 L-glutamine zwitterion in the intracellular. cobyrinate:L-glutamine amido-ligase (ADP-forming) (EC 6.3.5.11), encoded by AGROH133_09245.
- cob(II)yrinate(6-) ⇌ cobalt-precorrin-8X in the intracellular. R05814 (EC 5.4.1.2), encoded by AGROH133_09255.
- 4 H(+) + 4 ADP + adenosylcobyrate + 4 L-glutamate + 4 phosphate ⇌ adenosylcob(III)yrinate a,c-diamide + 4 H2O + 4 ATP + 4 L-glutamine zwitterion in the intracellular. R05225 (EC 6.3.5.10), encoded by AGROH133_09261 or MetaCyc_GH59_2773_MONOMER.
- H(+) + ATP + Cob(I)yrinate a,c diamide ⇌ adenosylcob(III)yrinate a,c-diamide + triphosphate(4-) in the intracellular. ATP:cob(I)yrinic acid-a,c-diamide Cobeta-adenosyltransferase (EC 2.5.1.17), encoded by AGROH133_09260.
- H(+) + cob(I)inamide + ATP ⇌ triphosphate(4-) + adenosylcobinamide in the intracellular. ATP:cobinamide Cobeta-adenosyltransferase (EC 2.5.1.17), encoded by AGROH133_09260 or MetaCyc_GH59_3807_MONOMER or MetaCyc_GH59_2772_MONOMER.
- H(+) + ADP + adenosylcobinamide phosphate(1-) ⇌ ATP + adenosylcobinamide in the intracellular. R05221 (EC 2.7.1.156), encoded by AGROH133_06286.
- H(+) + GTP + adenosylcobinamide ⇌ H(+) + GDP(2-) + adenosylcobinamide phosphate(1-) in the intracellular. R06558 (EC 2.7.1.156), encoded by AGROH133_06286.
- H(+) + ADP + adenosylcobinamide phosphate(1-) + phosphate ⇌ (R)-1-ammoniopropan-2-yl phosphate(1-) + ATP + adenosylcobyrate in the intracellular. adenosylcobyric acid:(R)-1-aminopropan-2-yl phosphate ligase (EC 6.3.1.10), encoded by AGROH133_09262 or AGROH133_09267 or MetaCyc_GH59_2774_MONOMER.
- H(+) + adenosylcobinamide + ADP + phosphate ⇌ (2R)-2-hydroxypropylammonium + ATP + adenosylcobyrate in the intracellular. adenosylcobyric acid:(R)-1-aminopropan-2-ol ligase (ADP-forming) (EC 6.3.1.10), encoded by AGROH133_09262 or AGROH133_09267.
- H2O + adenosylcobinamide ⇌ (2R)-2-hydroxypropylammonium + adenosylcobyrate in the intracellular. adenosylcobinamide amidohydrolase (EC 3.5.1.90), encoded by AGROH133_09262 or AGROH133_09267.
- H(+) + ATP + cob(I)alamin ⇌ triphosphate(4-) + adenosylcobalamin in the intracellular. ATP:cob(I)alamin Co-beta-adenosyltransferase (EC 2.5.1.17), encoded by MetaCyc_GH59_3807_MONOMER or MetaCyc_GH59_2772_MONOMER.
- H2O + ATP + Co(2+) + hydrogenobyrinate a,c-diamide ⇌ 3 H(+) + ADP + phosphate + cob(II)yrinic acid a,c diamide(4-) in the intracellular. hydrogenobyrinic-acid-a,c-diamide:cobalt cobalt-ligase (ADP-forming) (EC 6.6.1.2), encoded by AGROH133_09257 or AGROH133_11954 or AGROH133_11955 or MetaCyc_GH59_3837_MONOMER or MetaCyc_GH59_3838_MONOMER or MetaCyc_GH59_2769_MONOMER.

Subsystem: Porphyrin and chlorophyll metabolism